Glyoxylate Metabolism in an organism or community that the file does not name
Subsystem of SRR9220222.asm1 (Gibbons-Lab/2021_microbiome_course_data), a genome-scale metabolic model of an organism or community that the file does not name. It holds 6 reactions and 12 genes.
The model file names no subsystems; reactions are grouped by the subsystem or pathway that their identifiers have in BiGG, VMH, KEGG or MetaCyc, so a group may be only a fragment of its pathway.

- L 4 Hydroxyglutamate semialdehyde + H2O + NAD+ <-> L erythro 4 Hydroxyglutamate + 2 H+ + NADH in the cytosol. 4HGLSD (EC 1.2.1.88), encoded by k141_238_121. Rhea 31243, 31244; KEGG R05051; MetaNetX MNXR95015.
- Dehydroglycine + H2O + H+ -> Glyoxylate + Ammonium in the cytosol. Dehydroglycine Hydratase, spontaneous (no gene).
- 2 Glyoxylate + H+ -> 2-Hydroxy-3-oxopropanoate + CO2 in the cytosol. Glyoxalate carboligase (EC 4.1.1.47), encoded by k141_175_3 or k141_222_7. Rhea 10136, 10137; KEGG R00013; MetaNetX MNXR100303.
- Glyoxylate + H+ + NADH -> Glycolate + NAD+ in the cytosol. Glycolate dehydrogenase (NAD) (EC 1.1.1.26, 1.1.1.29, 1.1.1.79), encoded by k141_238_112 or k141_254_21 or k141_307_62 or k141_95_27 or (k141_63_44 and k141_63_45) or (k141_63_44 and k141_63_45 and k141_63_46). Rhea 18229, 18230; KEGG R00717; MetaNetX MNXR100331.
- Glyoxylate + H+ + NADPH -> Glycolate + NADP+ in the cytosol. Glycolate dehydrogenase (NADP) (EC 1.1.1.79), encoded by k141_238_112 or k141_254_21. Rhea 10992, 10993; KEGG R00465; MetaNetX MNXR100332.
- ATP + (R)-Glycerate -> 3-Phospho-D-glycerate + ADP + H+ in the cytosol. Glycerate kinase (EC 2.7.1.31), encoded by k141_222_1 or k141_95_26. Rhea 23516, 23517; KEGG R01514; MetaNetX MNXR100328.